Starch and sucrose metabolism in Staphylococcus aureus B40950
Subsystem of AGORA2 Staphylococcus aureus B40950, a genome-scale metabolic model of Staphylococcus aureus B40950, version 2.01. It holds 5 reactions and 3 genes.

reaction | equation | compartment | EC | gene rule | PMID
beta-fructofuranosidase | H2O + Sucrose 6-phosphate -> D-Fructose + D-Glucose 6-phosphate | cytosol | 3.2.1.26 | - | -
Alpha-Glucosidase | H2O + Maltose -> 2 D-glucose | cytosol | 3.2.1.20 | U1I_RS10980 | -
maltose-6-phosphate hydrolase | H2O + Maltose 6-phosphate -> D-Glucose 6-phosphate + D-glucose | cytosol | 3.2.1.122 | - | -
maltose O-acetyltransferase | Acetyl-CoA + Maltose <-> Acetyl-maltose + CoA | cytosol | 2.3.1.79 | U1I_RS16300 | -
trehalose-6-phosphate hydrolase | H2O + alpha,alpha-Trehalose 6-phosphate -> D-Glucose 6-phosphate + D-glucose | cytosol | 3.2.1.93 | U1I_RS05925 | -